Aminobenzoate degradation in Bowdeniella nasicola
Subsystem of 208480.4 (emmamglass/ProbioticsAndWomensHealth), a genome-scale metabolic model of Bowdeniella nasicola. It holds 3 reactions and 6 genes.
The model file names no subsystems; reactions are grouped by the subsystem or pathway that their identifiers have in BiGG, VMH, KEGG or MetaCyc, so a group may be only a fragment of its pathway.
Identifiers like brv:CFK39_14210 are KEGG genes, often of other species, which seem to stand in for this genome's matching genes.

reaction | equation | compartment | EC | gene rule | PMID
Acylamide aminohydrolase | Benzamide + H2O -> NH3 + Benzoate | cytosol | 3.5.1.4 | brv:CFK39_14210 or lagg:B0E33_10030 or vei:Veis_0353 | -
phenol,NADPH:oxogen oxidoreductase (2-hydroxylating) | Phenol + NADPH + O2 + H+ -> H2O + NADP + Catechol | cytosol | 1.14.13.7 | nfa:NFA_27810 | -
vanillin:NAD oxidoreductase | Vanillin + H2O + NAD <-> Vanillate + NADH + 2 H+ | cytosol | 1.2.1.67 | pstg:E8M01_18255 or phr:C6569_00880 | -